acaldus (SophiaSantos/DesignOptimizationMicrobialCommunities): Glyoxylate and dicarboxylate metabolism
Organism: an organism or community that the file does not name
6 reactions.
The model file names no subsystems; reactions are grouped by the subsystem or pathway that their identifiers have in BiGG, VMH, KEGG or MetaCyc, so a group may be only a fragment of its pathway.

1. Glycine + Tetrahydrofolate + NAD+ <=> 5,10-Methylenetetrahydrofolate + Ammonia + CO2 + NADH + H+
   Tetrahydrofolate + Glycine + NAD+ <=> 5,10-Methylenetetrahydrofolate + Ammonia + CO2 + NADH + H+  (cytoplasmic)

2. D-Ribulose 1,5-bisphosphate + Oxygen => 3-Phospho-D-glycerate + 2-Phosphoglycolate
   D-Ribulose 1,5-bisphosphate + Oxygen => 2-Phosphoglycolate + 3-Phospho-D-glycerate  (cytoplasmic)

3. 2-Phosphoglycolate + H2O => Glycolate + Orthophosphate
   2-Phosphoglycolate + H2O => Glycolate + Orthophosphate  (cytoplasmic)

4. Ubiquinone-8 + Glycolate => Glyoxylate + Ubiquinol-8
   Glycolate + Ubiquinone-8 => Glyoxylate + Ubiquinol-8  (cytoplasmic)

5. Glyoxylate + NADPH + H+ => Glycolate + NADP+
   Glyoxylate + NADPH + H+ => NADP+ + Glycolate  (cytoplasmic)

6. Glycolaldehyde + NAD+ + H2O => Glycolate + NADH + H+
   Glycolaldehyde + NAD+ + H2O => Glycolate + NADH + H+  (cytoplasmic)